AGORA2 Staphylococcus aureus M0528: Histidine metabolism
Organism: Staphylococcus aureus M0528
17 reactions and 16 genes.

reaction | equation | compartment | EC | gene rule | PMID
ATPPRT: ATP phosphoribosyltransferase | ATP + 5-Phospho-alpha-D-ribose 1-diphosphate => Diphosphate + 1-(5-Phosphoribosyl)-ATP | cytosol | 2.4.2.17 | 1158682.3.2680_2.peg | -
PRATPP: phosphoribosyl-ATP pyrophosphatase | H2O + 1-(5-Phosphoribosyl)-ATP => H+ + Diphosphate + 1-(5-Phosphoribosyl)-AMP | cytosol | 3.6.1.31 | 1158682.3.2672_5_4.peg | -
PRAMPC: phosphoribosyl-AMP cyclohydrolase | H2O + 1-(5-Phosphoribosyl)-AMP => 1-(5-Phosphoribosyl)-5-[(5-phosphoribosylamino)methylideneamino]imidazole-4-carboxamide | cytosol | 3.5.4.19 | 1158682.3.2672_5_4.peg | -
PRMICI: 1-(5-phosphoribosyl)-5-[(5-phosphoribosylamino)methylideneamino)imidazole-4-carboxamide isomerase | 1-(5-Phosphoribosyl)-5-[(5-phosphoribosylamino)methylideneamino]imidazole-4-carboxamide <=> 5-[(5-phospho-1-deoxyribulos-1-ylamino)methylideneamino]-1-(5-phosphoribosyl)imidazole-4-carboxamide | cytosol | 5.3.1.16 | 1158682.3.2674_6.peg | -
IG3PS: Imidazole-glycerol-3-phosphate synthase | L-glutamine + 5-[(5-phospho-1-deoxyribulos-1-ylamino)methylideneamino]-1-(5-phosphoribosyl)imidazole-4-carboxamide => 5-Amino-1-(5-Phospho-D-ribosyl)imidazole-4-carboxamide + D-erythro-1-(Imidazol-4-yl)glycerol 3-phosphate + L-glutamate + H+ | cytosol | 2.4.2.- | 1158682.3.2675_7.peg | -
IGPDH: imidazoleglycerol-phosphate dehydratase | D-erythro-1-(Imidazol-4-yl)glycerol 3-phosphate => H2O + 3-(Imidazol-4-yl)-2-oxopropyl phosphate | cytosol | 4.2.1.19 | 1158682.3.2676_8.peg | -
HSTPTr: Histidinol-phosphate aminotransferase (EC 2.6.1.9) | 2-Oxoglutarate + L-Histidinol phosphate <=> L-glutamate + 3-(Imidazol-4-yl)-2-oxopropyl phosphate | cytosol | 2.6.1.9 | U1M_RS13425 and U1M_RS10685 | -
HISTP: histidinol-phosphatase | H2O + L-Histidinol phosphate => L-Histidinol + phosphate | cytosol | 3.1.3.15 | - | -
HISTD: histidinol dehydrogenase | H2O + L-Histidinol + 2 NAD+ => 3 H+ + L-histidine + 2 NADH | cytosol | 1.1.1.23 | 1158682.3.2678_15.peg | -
HISD: Histidase | L-histidine => Ammonium + Urocanate | cytosol | 4.3.1.3 | U1M_RS10900 | -
URCN: Urocanase | H2O + Urocanate => 4-Imidazolone-5-propanoate | cytosol | 4.2.1.49 | U1M_RS08980 | -
IZPN: Imidazolonepropionase | 4-Imidazolone-5-propanoate + H2O => N-Formimidoyl-L-glutamate + H+ | cytosol | 3.5.2.7 | U1M_RS08975 | -
FGLU: formimidoylglutamase | N-Formimidoyl-L-glutamate + H2O + H+ => Formamide + L-glutamate | cytosol | 3.5.3.8 | U1M_RS08995 | -
HISTDOX: L-histidinol:NAD+ oxidoreductase | L-Histidinol + NAD+ <=> H+ + L-Histidinal + NADH | cytosol | - | U1M_RS10690 | -
HISTLOX: L-histidinal:NAD+ oxidoreductase | H2O + L-Histidinal + NAD+ => 2 H+ + L-histidine + NADH | cytosol | - | U1M_RS10690 | -
IMACTD: Imidazole Acetaldeyde Dehydrogenase | H2O + imidazole-4-acetaldehyde + NAD+ => 2 H+ + imidazol-4-ylacetate + NADH | cytosol | 1.2.1.3 | U1M_RS07960 or U1M_RS07040 | -
INHINDH: iad[c] amidohydrolase | H2O + Indole-3-acetamide => indole-3-acetate + Ammonium | cytosol | 3.5.1.4 | U1M_RS07480 | -